AGORA2 Salmonella enterica subsp enterica serovar Paratyphi A str ZJ98 53, a genome-scale metabolic model of Salmonella enterica subsp enterica serovar Paratyphi A str ZJ98 53: subsystems with one or two reactions

1. 3-Hydroxypropionyl-CoA hydro-lyase
   3-hydroxypropanoyl-CoA(4-) <-> H2O + acryloyl-CoA(4-)  (cytosol)
   Genes: ZJSPA_RS08975
Subsystem: Carbon fixation pathways in prokaryotes

1. 2 aminoethylphosphonate pyruvate transaminase, EC 2.6.1.37
   (2-Aminoethyl)phosphonate + Pyruvate -> L-alanine + Phosphonoacetaldehyde  (cytosol)
   Genes: ZJSPA_RS17125
Subsystem: Phosphonate and phosphinate metabolism

1. Acylamide aminohydrolase, EC 3.5.1.4
   Benzamide + H2O -> benzoate + Ammonium  (cytosol)
   Genes: ZJSPA_RS17610
Subsystem: Aminobenzoate degradation

1. Benzamide diffusion extracellular to periplasm
   Benzamide [extracellular space] <-> Benzamide [periplasm]
Subsystem: Transport, extracellular

1. isochorismatase, EC 3.3.2.1
   H2O + Isochorismate -> 2,3-Dihydro-2,3-dihydroxybenzoate + Pyruvate  (cytosol)
   Genes: ZJSPA_RS16410
2. 2,3-dihydro-2,3-dihydroxybenzoate dehydrogenase, EC 1.3.1.28
   2,3-Dihydro-2,3-dihydroxybenzoate + NAD+ <-> 2,3-Dihydroxybenzoate + H+ + NADH  (cytosol)
   Genes: ZJSPA_RS16405
Subsystem: Biosynthesis of siderophore group nonribosomal peptides

1. Glucose-1-Phosphate Thymidylyltransferase, EC 2.7.7.24
   dTTP + D-Glucose 1-phosphate + H+ -> dTDP-glucose(2-) + Diphosphate  (cytosol)
   Genes: ZJSPA_RS23540 or ZJSPA_RS10330
2. DTDPglucose 4, 6-Dehydratase, EC 4.2.1.46
   dTDP-glucose(2-) -> dTDP-4-dehydro-6-deoxy-alpha-D-glucose(2-) + H2O  (cytosol)
   Genes: ZJSPA_RS23535 or ZJSPA_RS10320 or ZJSPA_RS0104660
Subsystem: Nucleotide sugar metabolism

1. glutamyl-tRNA reductase, EC 1.2.1.70
   L-Glutamyl-tRNA(Glu) + H+ + NADPH -> L-Glutamate 1-semialdehyde + NADP+ + tRNA (Glu)  (cytosol)
   Genes: ZJSPA_RS11745
2. Glutamyl-tRNA synthetase, EC 6.1.1.17
   ATP + L-glutamate + tRNA (Glu) -> AMP + L-Glutamyl-tRNA(Glu) + Diphosphate  (cytosol)
   Genes: ZJSPA_RS08850
Subsystem: tRNA Charging

1. Carboxylic Acid Dissociation, EC 4.2.1.1
   CO2 + H2O <-> H+ + Bicarbonate  (cytosol)
   Genes: ZJSPA_RS07635
Subsystem: Miscellaneous

1. Isopentenyl-Diphosphate D-Isomerase, EC 5.3.3.2
   Isopentenyl diphosphate <-> Dimethylallyl diphosphate  (cytosol)
   Genes: ZJSPA_RS19670
Subsystem: Squalene and cholesterol synthesis

1. phosphonoacetaldehyde hydrolase, EC 3.11.1.1
   H2O + Phosphonoacetaldehyde -> Acetaldehyde + phosphate  (cytosol)
   Genes: ZJSPA_RS17120
Subsystem: Aminophosphonate metabolism

1. Inorganic Diphosphatase, EC 3.6.1.1
   H2O + Diphosphate -> H+ + 2 phosphate  (cytosol)
   Genes: ZJSPA_RS25770
Subsystem: Oxidative phosphorylation

1. RE1944, EC 2.3.1.65
   ATP + Lipoate <-> lipoyl-AMP(1-) + Diphosphate  (cytosol)
   Genes: ZJSPA_RS26440 or ZJSPA_RS26435
Subsystem: Lipoate metabolism

1. Selenophosphate Synthase, EC 2.7.9.3
   ATP + H2O + Selenide -> AMP + phosphate + Selenophosphate  (cytosol)
   Genes: ZJSPA_RS13740
Subsystem: Selenoamino acid metabolism